# Biosynthesis of various plant secondary metabolites - Mycobacterium intracellulare ATCC 13950
KEGG pathway mia00999
Organism: Mycobacterium intracellulare ATCC 13950 (Prokaryotes > Bacteria > Actinomycetota > Mycobacterium)
The steps and any description are KEGG's general ones. This genome's genes are matched to them by orthology.
Class: Metabolism > Biosynthesis of other secondary metabolites

Reactions:
* L-Methionine => S-Adenosyl-L-methionine. Orthophosphate + Diphosphate + S-Adenosyl-L-methionine <=> ATP + L-Methionine + H2O (R00177, EC 2.5.1.6). Catalysed by S-adenosylmethionine synthetase: OCU_32190.
* cis-beta-D-Glucosyl-2-hydroxycinnamate => cis-2-Hydroxycinnamate. cis-beta-D-Glucosyl-2-hydroxycinnamate + H2O <=> cis-2-Hydroxycinnamate + D-Glucose (R04998, EC 3.2.1.21). Catalysed by beta-glucosidase: OCU_49060.
